One subsystem of Ca_iYZ766_16-Jun-2014 (riyeyan/iCac-F1ATPase), a genome-scale metabolic model of Clostridium acetobutylicum ATCC 824: 25 reactions and 22 genes.

reaction | equation | compartment | EC | gene rule | PMID
Arginase | L-Arginine + H2O => L-Ornithine + Urea | cytoplasm | 3.5.3.1 | CAC1054 | -
Ornithine Carbamoyltransferase | Carbamoyl phosphate + L-Ornithine <=> L-Citrulline + H+ + Orthophosphate | cytoplasm | 2.1.3.3 | CAC0316 | -
L ornithine carboxylyase putrescine forming | H+ + L-Ornithine => CO2 + Putrescine | cytoplasm | 4.1.1.17 | CAC2338 | -
Putrescine Transaminase | 2-Oxoglutarate + Putrescine => 4-Aminobutyraldehyde + L-Glutamate | cytoplasm | 2.6.1.29 | CAC0368 | -
Amino Acid N Acetyltransferase | Acetyl-CoA + L-Glutamate => N-Acetyl-L-glutamate + CoA + H+ | cytoplasm | 2.3.1.1 | CAC2391 or CAC3020 | -
ATP N acetyl L glutamate 5 phosphotransferase | N-Acetyl-L-glutamate + ATP => N-Acetyl-L-glutamate 5-phosphate + ADP | cytoplasm | 2.7.2.8 | CAC2389 | -
N Acetyl Gamma Glutamyl Phosphate Reductase phosphorylating | N-Acetyl-L-glutamate 5-phosphate + 2 H+ + NADPH <=> N-Acetyl-L-glutamate 5-semialdehyde + NADP+ + Orthophosphate | cytoplasm | 1.2.1.38 | CAC2390 | -
Acetylornithine Transaminase | N-Acetyl-L-glutamate 5-semialdehyde + L-Glutamate <=> N-Acetylornithine + 2-Oxoglutarate | cytoplasm | 2.6.1.11 | CAC2380 or CAC2388 | -
acetylornithine deacetylase | N-Acetylornithine + H2O => Acetate + L-Ornithine | cytoplasm | 3.5.1.16 | CAC2723 | -
ornithine aminotransferase | 2-Oxoglutarate + L-Ornithine => L-Glutamate 5-semialdehyde + L-Glutamate | cytoplasm | 2.6.1.13 | CAC2388 | -
L Glutamate 5 semialdehyde dehydration | L-Glutamate 5-semialdehyde => (S)-1-pyrroline-5-carboxylic acid + H2O | cytoplasm | - | - | -
Pyrroline 5 Carboxylate Reductase | (S)-1-pyrroline-5-carboxylic acid + H+ + NADPH => NADP+ + L-Proline | cytoplasm | 1.5.1.2 | CAC3252 | -
Pyrroline 5 Carboxylate Reductase NAD | (S)-1-pyrroline-5-carboxylic acid + H+ + NADH => NAD+ + L-Proline | cytoplasm | 1.5.1.2 | CAC3252 | -
Glutamate 5 Kinase | ATP + L-Glutamate => ADP + L-Glutamyl 5-phosphate | cytoplasm | 2.7.2.11 | CAC3253 | -
Glutamate 5 Semialdehyde Dehydrogenase phosphorylating | L-Glutamyl 5-phosphate + 2 H+ + NADPH => L-Glutamate 5-semialdehyde + NADP+ + Orthophosphate | cytoplasm | 1.2.1.41 | CAC3254 | -
Glutamate N Acetyltransferase | N-Acetylornithine + L-Glutamate <=> N-Acetyl-L-glutamate + L-Ornithine | cytoplasm | 2.3.1.35 | CAC2391 or CAC3020 | -
L Erythro 4 Hydroxyglutamate 2 oxoglutarate aminotransferase | 2-Oxoglutarate + L-erythro-4-Hydroxyglutamate => D-4-Hydroxy-2-oxoglutarate + L-Glutamate | cytoplasm | 2.6.1.1 | CAC1001 or CAC1819 or CAC2832 | -
D 4 Hydroxy 2 oxoglutarate glyoxylate lyase | D-4-Hydroxy-2-oxoglutarate => Glyoxylate + Pyruvate | cytoplasm | 4.1.2.14, 4.1.3.16 | CAC0394 or CAC2973 | -
N acetylornithine deacetylase | N-Acetyl-L-glutamate 5-semialdehyde + H2O => Acetate + L-Glutamate 5-semialdehyde | cytoplasm | 3.5.1.16 | CAC2723 | -
D Aspartate 2 oxoglutarate aminotransferase | L-erythro-4-Hydroxyglutamate + Oxaloacetate => D-4-Hydroxy-2-oxoglutarate + D-Aspartate | cytoplasm | 2.6.1.21 | CAC0792 | -
4 Hydroxybutanoate NAD oxidoreductase | 4-Hydroxybutanoic acid + NAD+ <=> H+ + NADH + Succinate semialdehyde | cytoplasm | 1.1.1.61 | CAC1574 | -
Succinate semialdehyde NAD dehydrogenase | H2O + NAD+ + Succinate semialdehyde => 2 H+ + NADH + Succinate | cytoplasm | 1.2.1.16 | CAC3657 | -
Succinate semialdehyde NADP dehydrogenase | H2O + NADP+ + Succinate semialdehyde => 2 H+ + NADPH + Succinate | cytoplasm | 1.2.1.16 | CAC3657 | -
N2 Acetyle aminoadipate kinase | N2-Acetyl-L-aminoadipate + ATP => ADP + N2-Acetyl-L-aminoadipyl-delta-phosphate | cytoplasm | 2.7.2.- | CAC2389 | -
N2 Acetyle aminoadipate delta phosphate reductase | 2 H+ + N2-Acetyl-L-aminoadipyl-delta-phosphate + NADPH => N2-Acetyl-L-aminoadipate semialdehyde + NADP+ + Orthophosphate | cytoplasm | 1.2.1.- | CAC2390 | -

Subsystem: Arginine and proline metabolism